Zymomonas mobilis ZM4 (cnapy-org/CNApy-projects): Transport
Organism: Zymomonas mobilis
76 reactions and 5 genes.
The model file names no subsystems; reactions are grouped by the subsystem or pathway that their identifiers have in BiGG, VMH, KEGG or MetaCyc, so a group may be only a fragment of its pathway.

1. Ubiquinol-cytochrome-c reductase iron-sulfur subunit, EC 1.10.2.2
   2 Ferricytochrome c; Cytochrome c3+ [cytoplasm] + Ubiquinol; QH2; CoQH2 [cytoplasm] ⇌ 2 external H+;Hydron [extracellular] + 2 Ferrocytochrome c; Cytochrome c2+; Reduced cytochrome c [cytoplasm] + Ubiquinone; Coenzyme Q; CoQ; Q [cytoplasm]
   Genes: Q5NNY0 [ZMO0956]
   KEGG R00000; MetaNetX MNXR00000

2. potassium transport in via proton symport (periplasm)
   external H+;Hydron [extracellular] + external Potassium cation; K+; Potassium(1+); Potassium ion [extracellular] ⇌ H+;Hydron [cytoplasm] + Potassium cation; K+; Potassium(1+); Potassium ion [cytoplasm]
   KEGG R00000; MetaNetX MNXR00000

3. cyt bd ubiquinol oxidase (electrogenic, non H+-transporting), EC 1.10.3.14
   Oxygen; [cytoplasm] + 4 H+;Hydron [cytoplasm] + 2 Ubiquinol; QH2; CoQH2 [cytoplasm] → 2 H2O;Water [cytoplasm] + 4 external H+;Hydron [extracellular] + 2 Ubiquinone; Coenzyme Q; CoQ; Q [cytoplasm]
   Genes: Q5NM65 [ZMO1571] and H2VFN0 [ZMO1572]
   KEGG R00000; MetaNetX MNXR00000

4. sulfate transport via ABC system
   H2O;Water [cytoplasm] + ATP; Adenosine 5'-triphosphate [cytoplasm] + external Sulfate; Sulfuric acid [extracellular] → ADP; Adenosine 5'-diphosphate [cytoplasm] + Orthophosphate; Phosphate; Phosphoric acid; Orthophosphoric acid [cytoplasm] + Sulfate; Sulfuric acid [cytoplasm] + H+;Hydron [cytoplasm]
   KEGG R00000; MetaNetX MNXR00000

5. L-cystine transport via ABC system
   H2O;Water [cytoplasm] + ATP; Adenosine 5'-triphosphate [cytoplasm] + external L-Cystine; L-Dicysteine; L-alpha-Diamino-beta-dithiolactic acid [extracellular] ⇌ ADP; Adenosine 5'-diphosphate [cytoplasm] + Orthophosphate; Phosphate; Phosphoric acid; Orthophosphoric acid [cytoplasm] + H+;Hydron [cytoplasm] + L-Cystine; L-Dicysteine; L-alpha-Diamino-beta-dithiolactic acid [cytoplasm]
   KEGG R00000; MetaNetX MNXR00000

6. acetate reversible transport via proton symport
   external Acetate; Acetic acid; Ethanoic acid [extracellular] + external H+;Hydron [extracellular] ⇌ Acetate; Acetic acid; Ethanoic acid [cytoplasm] + H+;Hydron [cytoplasm]
   KEGG R00000; MetaNetX MNXR00000

7. glycerol transport via proton symport
   external H+;Hydron [extracellular] + external Glycerol; Glycerin; 1,2,3-Trihydroxypropane; 1,2,3-Propanetriol [extracellular] ⇌ H+;Hydron [cytoplasm] + Glycerol; Glycerin; 1,2,3-Trihydroxypropane; 1,2,3-Propanetriol [cytoplasm]
   Genes: Q5NQD5 [ZMO0446]
   KEGG R00000; MetaNetX MNXR00000

8. L-alanine transport via proton symport
   external L-Alanine;L-2-Aminopropionic acid;L-alpha-Alanine [extracellular] + external H+;Hydron [extracellular] ⇌ L-Alanine; L-2-Aminopropionic acid; L-alpha-Alanine [cytoplasm] + H+;Hydron [cytoplasm]
   KEGG R00000; MetaNetX MNXR00000

9. L-arginine transport out via proton antiport (cytoplasm to periplasm)
   external L-Arginine; (S)-2-Amino-5-guanidinovaleric acid; L-Arg [extracellular] + H+;Hydron [cytoplasm] → L-Arginine; (S)-2-Amino-5-guanidinovaleric acid; L-Arg [cytoplasm] + external H+;Hydron [extracellular]
   KEGG R00000; MetaNetX MNXR00000

10. L-asparagine reversible transport via proton symport
   external H+;Hydron [extracellular] + external L-Asparagine; 2-Aminosuccinamic acid [extracellular] ⇌ H+;Hydron [cytoplasm] + L-Asparagine; 2-Aminosuccinamic acid [cytoplasm]
   KEGG R00000; MetaNetX MNXR00000

11. L-aspartate transport in via proton symport (periplasm)
   external L-Aspartate; L-Aspartic acid; 2-Aminosuccinic acid; L-Asp [extracellular] + H+;Hydron [cytoplasm] → L-Aspartate; L-Aspartic acid; 2-Aminosuccinic acid; L-Asp [cytoplasm] + external H+;Hydron [extracellular]
   KEGG R00000; MetaNetX MNXR00000

12. L-glutamate transport via proton symport, reversible (periplasm)
   external L-Glutamate; L-Glutamic acid; L-Glutaminic acid; Glutamate [extracellular] + external H+;Hydron [extracellular] ⇌ L-Glutamate; L-Glutamic acid; L-Glutaminic acid; Glutamate [cytoplasm] + H+;Hydron [cytoplasm]
   KEGG R00000; MetaNetX MNXR00000

13. L-histidine reversible transport via proton symport
   external H+;Hydron [extracellular] + external L-Histidine; (S)-alpha-Amino-1H-imidazole-4-propionic acid [extracellular] ⇌ H+;Hydron [cytoplasm] + L-Histidine; (S)-alpha-Amino-1H-imidazole-4-propionic acid [cytoplasm]
   KEGG R00000; MetaNetX MNXR00000

14. L-isoleucine reversible transport via proton symport
   external H+;Hydron [extracellular] + external L-Isoleucine; 2-Amino-3-methylvaleric acid [extracellular] ⇌ H+;Hydron [cytoplasm] + L-Isoleucine; 2-Amino-3-methylvaleric acid [cytoplasm]
   KEGG R00000; MetaNetX MNXR00000

15. L-leucine reversible transport via proton symport
   external H+;Hydron [extracellular] + external L-Leucine; 2-Amino-4-methylvaleric acid; (2S)-alpha-2-Amino-4-methylvaleric acid; (2S)-alpha-Leucine [extracellular] ⇌ H+;Hydron [cytoplasm] + L-Leucine; 2-Amino-4-methylvaleric acid; (2S)-alpha-2-Amino-4-methylvaleric acid; (2S)-alpha-Leucine [cytoplasm]
   KEGG R00000; MetaNetX MNXR00000

16. L-lysine transport out via proton antiport (cytoplasm to periplasm)
   external L-Lysine; Lysine acid; 2,6-Diaminohexanoic acid [extracellular] + H+;Hydron [cytoplasm] → L-Lysine; Lysine acid; 2,6-Diaminohexanoic acid [cytoplasm] + external H+;Hydron [extracellular]
   KEGG R00000; MetaNetX MNXR00000

17. glycine transport in via proton symport
   external Glycine; Aminoacetic acid; Gly [extracellular] + external H+;Hydron [extracellular] → Glycine; Aminoacetic acid; Gly [cytoplasm] + H+;Hydron [cytoplasm]
   KEGG R00000; MetaNetX MNXR00000

18. L-phenylalanine reversible transport via proton symport
   external L-Phenylalanine; (S)-alpha-Amino-beta-phenylpropionic acid [extracellular] + external H+;Hydron [extracellular] ⇌ L-Phenylalanine; (S)-alpha-Amino-beta-phenylpropionic acid [cytoplasm] + H+;Hydron [cytoplasm]
   KEGG R00000; MetaNetX MNXR00000

19. L-proline reversible transport via proton symport
   external H+;Hydron [extracellular] + external L-Proline; 2-Pyrrolidinecarboxylic acid [extracellular] ⇌ H+;Hydron [cytoplasm] + L-Proline; 2-Pyrrolidinecarboxylic acid [cytoplasm]
   KEGG R00000; MetaNetX MNXR00000

20. L-serine reversible transport via proton symport
   external L-Serine; L-2-Amino-3-hydroxypropionic acid; L-3-Hydroxy-alanine; Serine [extracellular] + external H+;Hydron [extracellular] ⇌ L-Serine; L-2-Amino-3-hydroxypropionic acid; L-3-Hydroxy-alanine; Serine [cytoplasm] + H+;Hydron [cytoplasm]
   KEGG R00000; MetaNetX MNXR00000

21. L-threonine reversible transport via proton symport
   external H+;Hydron [extracellular] + external L-Threonine; 2-Amino-3-hydroxybutyric acid [extracellular] ⇌ H+;Hydron [cytoplasm] + L-Threonine; 2-Amino-3-hydroxybutyric acid [cytoplasm]
   KEGG R00000; MetaNetX MNXR00000

22. L-tryptophan reversible transport via proton symport
   external L-Tryptophan; Tryptophan; (S)-alpha-Amino-beta-(3-indolyl)-propionic acid [extracellular] + external H+;Hydron [extracellular] ⇌ L-Tryptophan; Tryptophan; (S)-alpha-Amino-beta-(3-indolyl)-propionic acid [cytoplasm] + H+;Hydron [cytoplasm]
   KEGG R00000; MetaNetX MNXR00000

23. L-tyrosine reversible transport via proton symport (periplasm)
   external H+;Hydron [extracellular] + external L-Tyrosine; (S)-3-(p-Hydroxyphenyl)alanine; (S)-2-Amino-3-(p-hydroxyphenyl)propionic acid; Tyrosine [extracellular] ⇌ H+;Hydron [cytoplasm] + L-Tyrosine; (S)-3-(p-Hydroxyphenyl)alanine; (S)-2-Amino-3-(p-hydroxyphenyl)propionic acid; Tyrosine [cytoplasm]
   KEGG R00000; MetaNetX MNXR00000

24. L-valine reversible transport via proton symport
   external H+;Hydron [extracellular] + external L-Valine; 2-Amino-3-methylbutyric acid [extracellular] ⇌ H+;Hydron [cytoplasm] + L-Valine; 2-Amino-3-methylbutyric acid [cytoplasm]
   KEGG R00000; MetaNetX MNXR00000

25. magnesium (Mg+2) transport in/out via proton antiport
   2 H+;Hydron [cytoplasm] + external Magnesium cation;Mg2+;Magnesium(2+);Magnesium ion [extracellular] ⇌ 2 external H+;Hydron [extracellular] + Magnesium cation;Mg2+;Magnesium(2+);Magnesium ion [cytoplasm]
   KEGG R00000; MetaNetX MNXR00000

26. L-lysine transport in via proton symport
   external L-Lysine; Lysine acid; 2,6-Diaminohexanoic acid [extracellular] + external H+;Hydron [extracellular] → L-Lysine; Lysine acid; 2,6-Diaminohexanoic acid [cytoplasm] + H+;Hydron [cytoplasm]
   KEGG R00000; MetaNetX MNXR00000

27. adenine transport via proton symport (reversible)
   external H+;Hydron [extracellular] + external Adenine; 6-Aminopurine [extracellular] ⇌ H+;Hydron [cytoplasm] + Adenine; 6-Aminopurine [cytoplasm]
   KEGG R00000; MetaNetX MNXR00000

28. riboflavin transport in/out via proton symport
   external H+;Hydron [extracellular] + external Riboflavin; Lactoflavin; 7,8-Dimethyl-10-ribitylisoalloxazine; Vitamin B2 [extracellular] ⇌ H+;Hydron [cytoplasm] + Riboflavin; Lactoflavin; 7,8-Dimethyl-10-ribitylisoalloxazine; Vitamin B2 [cytoplasm]
   KEGG R00000; MetaNetX MNXR00000

29. pyruvate reversible transport via proton symport
   external Pyruvate; Pyruvic acid; 2-Oxopropanoate; 2-Oxopropanoic acid; Pyroracemic acid [extracellular] + external H+;Hydron [extracellular] ⇌ Pyruvate; Pyruvic acid; 2-Oxopropanoate; 2-Oxopropanoic acid; Pyroracemic acid [cytoplasm] + H+;Hydron [cytoplasm]
   KEGG R00000; MetaNetX MNXR00000

30. D-gluconate transport via proton symport, reversible (periplasm)
   external H+;Hydron [extracellular] + external D-Gluconic acid; D-Gluconate; D-gluco-Hexonic acid [extracellular] ⇌ H+;Hydron [cytoplasm] + D-Gluconic acid; D-Gluconate; D-gluco-Hexonic acid [cytoplasm]
   KEGG R00000; MetaNetX MNXR00000

31. chorismate transport in/out via proton symport
   external H+;Hydron [extracellular] + external Chorismate; Chorismic acid; (3R,4R)-3-[(1-Carboxyethenyl)oxy]-4-hydroxycyclohexa-1,5-diene-1-carboxylate [extracellular] ⇌ H+;Hydron [cytoplasm] + Chorismate; Chorismic acid; (3R,4R)-3-[(1-Carboxyethenyl)oxy]-4-hydroxycyclohexa-1,5-diene-1-carboxylate [cytoplasm]
   KEGG R00000; MetaNetX MNXR00000

32. Lactose transport via proton symport
   external H+;Hydron [extracellular] + external Lactose; 1-beta-D-Galactopyranosyl-4-D-glucopyranose; beta-D-Gal-(1->4)-D-Glc; Milk sugar [extracellular] ⇌ H+;Hydron [cytoplasm] + Lactose; 1-beta-D-Galactopyranosyl-4-D-glucopyranose; beta-D-Gal-(1->4)-D-Glc; Milk sugar [cytoplasm]
   KEGG R00000; MetaNetX MNXR00000

33. proton transport via diffusion (extracellular to periplasm)
   external H+;Hydron [extracellular] → H+;Hydron [cytoplasm]
   KEGG R00000; MetaNetX MNXR00000 Closed in the default model.

34. adenosine transport in via proton symport
   external H+;Hydron [extracellular] + external Adenosine [extracellular] → H+;Hydron [cytoplasm] + Adenosine [cytoplasm]
   KEGG R00000; MetaNetX MNXR00000

35. guanine transport in via proton symport
   external H+;Hydron [extracellular] + external Guanine; 2-Amino-6-hydroxypurine [extracellular] → H+;Hydron [cytoplasm] + Guanine; 2-Amino-6-hydroxypurine [cytoplasm]
   KEGG R00000; MetaNetX MNXR00000

36. thymidine transport in via proton symport
   external H+;Hydron [extracellular] + external Thymidine; Deoxythymidine [extracellular] → H+;Hydron [cytoplasm] + Thymidine; Deoxythymidine [cytoplasm]
   KEGG R00000; MetaNetX MNXR00000

37. uridine transport in via proton symport
   external H+;Hydron [extracellular] + external Uridine [extracellular] → H+;Hydron [cytoplasm] + Uridine [cytoplasm]
   KEGG R00000; MetaNetX MNXR00000

38. cytidine transport in via proton symport
   external H+;Hydron [extracellular] + external Cytidine [extracellular] → H+;Hydron [cytoplasm] + Cytidine [cytoplasm]
   KEGG R00000; MetaNetX MNXR00000

39. deoxyadenosine transport in via proton symport
   external H+;Hydron [extracellular] + external Deoxyadenosine; 2'-Deoxyadenosine [extracellular] → H+;Hydron [cytoplasm] + Deoxyadenosine; 2'-Deoxyadenosine [cytoplasm]
   KEGG R00000; MetaNetX MNXR00000

40. deoxycytidine transport in via proton symport
   external H+;Hydron [extracellular] + external Deoxycytidine; 2'-Deoxycytidine [extracellular] → H+;Hydron [cytoplasm] + Deoxycytidine; 2'-Deoxycytidine [cytoplasm]
   KEGG R00000; MetaNetX MNXR00000

41. inosine transport in via proton symport
   external H+;Hydron [extracellular] + external Inosine [extracellular] → H+;Hydron [cytoplasm] + Inosine [cytoplasm]
   KEGG R00000; MetaNetX MNXR00000

42. D-galactose transport in via proton symport
   external H+;Hydron [extracellular] + external D-Galactose; D-Galactopyranose [extracellular] → H+;Hydron [cytoplasm] + D-Galactose; D-Galactopyranose [cytoplasm]
   KEGG R00000; MetaNetX MNXR00000

43. Glycerol-3-phosphate : phosphate antiporter
   Orthophosphate; Phosphate; Phosphoric acid; Orthophosphoric acid [cytoplasm] + external sn-Glycerol 3-phosphate; Glycerophosphoric acid; D-Glycerol 1-phosphate [extracellular] → external Orthophosphate; Phosphate; Phosphoric acid; Orthophosphoric acid [extracellular] + sn-Glycerol 3-phosphate; Glycerophosphoric acid; D-Glycerol 1-phosphate [cytoplasm]
   KEGG R00000; MetaNetX MNXR00000

44. phosphate transport via ABC system (uptake, periplasm)
   H2O;Water [cytoplasm] + ATP; Adenosine 5'-triphosphate [cytoplasm] + external Orthophosphate; Phosphate; Phosphoric acid; Orthophosphoric acid [extracellular] → ADP; Adenosine 5'-diphosphate [cytoplasm] + 2 Orthophosphate; Phosphate; Phosphoric acid; Orthophosphoric acid [cytoplasm] + H+;Hydron [cytoplasm]
   KEGG R00000; MetaNetX MNXR00000

45. L-cysteine transport via ABC system
   H2O;Water [cytoplasm] + ATP; Adenosine 5'-triphosphate [cytoplasm] + external L-Cysteine; L-2-Amino-3-mercaptopropionic acid [extracellular] → ADP; Adenosine 5'-diphosphate [cytoplasm] + Orthophosphate; Phosphate; Phosphoric acid; Orthophosphoric acid [cytoplasm] + H+;Hydron [cytoplasm] + L-Cysteine; L-2-Amino-3-mercaptopropionic acid [cytoplasm]
   KEGG R00000; MetaNetX MNXR00000

46. L-glutamine transport via ABC system
   H2O;Water [cytoplasm] + ATP; Adenosine 5'-triphosphate [cytoplasm] + external L-Glutamine; L-2-Aminoglutaramic acid [extracellular] → ADP; Adenosine 5'-diphosphate [cytoplasm] + Orthophosphate; Phosphate; Phosphoric acid; Orthophosphoric acid [cytoplasm] + L-Glutamine; L-2-Aminoglutaramic acid [cytoplasm] + H+;Hydron [cytoplasm]
   KEGG R00000; MetaNetX MNXR00000

47. L-methionine transport via ABC system
   H2O;Water [cytoplasm] + ATP; Adenosine 5'-triphosphate [cytoplasm] + external L-Methionine; Methionine; L-2-Amino-4methylthiobutyric acid [extracellular] → ADP; Adenosine 5'-diphosphate [cytoplasm] + Orthophosphate; Phosphate; Phosphoric acid; Orthophosphoric acid [cytoplasm] + L-Methionine; Methionine; L-2-Amino-4methylthiobutyric acid [cytoplasm] + H+;Hydron [cytoplasm]
   KEGG R00000; MetaNetX MNXR00000

48. L-arginine transport via ABC system
   H2O;Water [cytoplasm] + ATP; Adenosine 5'-triphosphate [cytoplasm] + external L-Arginine; (S)-2-Amino-5-guanidinovaleric acid; L-Arg [extracellular] → ADP; Adenosine 5'-diphosphate [cytoplasm] + Orthophosphate; Phosphate; Phosphoric acid; Orthophosphoric acid [cytoplasm] + L-Arginine; (S)-2-Amino-5-guanidinovaleric acid; L-Arg [cytoplasm] + H+;Hydron [cytoplasm]
   KEGG R00000; MetaNetX MNXR00000

49. H2O transport via diffusion (extracellular to periplasm)
   external H2O;Water [extracellular] ⇌ H2O;Water [cytoplasm]
   KEGG R00000; MetaNetX MNXR00000

50. Glycerol 3-phosphate transport via ABC system
   H2O;Water [cytoplasm] + ATP; Adenosine 5'-triphosphate [cytoplasm] + external sn-Glycerol 3-phosphate; Glycerophosphoric acid; D-Glycerol 1-phosphate [extracellular] → ADP; Adenosine 5'-diphosphate [cytoplasm] + Orthophosphate; Phosphate; Phosphoric acid; Orthophosphoric acid [cytoplasm] + H+;Hydron [cytoplasm] + sn-Glycerol 3-phosphate; Glycerophosphoric acid; D-Glycerol 1-phosphate [cytoplasm]
   KEGG R00000; MetaNetX MNXR00000

51. R174
   external H2O;Water [extracellular] ⇌ H2O;Water [cytoplasm]
   KEGG R00000; MetaNetX MNXR00000

52. D-galactose transport via ABC system
   H2O;Water [cytoplasm] + ATP; Adenosine 5'-triphosphate [cytoplasm] + external D-Galactose; D-Galactopyranose [extracellular] → ADP; Adenosine 5'-diphosphate [cytoplasm] + Orthophosphate; Phosphate; Phosphoric acid; Orthophosphoric acid [cytoplasm] + H+;Hydron [cytoplasm] + D-Galactose; D-Galactopyranose [cytoplasm]
   KEGG R00000; MetaNetX MNXR00000

53. iron (II) transport via ABC system
   H2O;Water [cytoplasm] + ATP; Adenosine 5'-triphosphate [cytoplasm] + external Fe2+; Fe(II); Ferrous ion; Iron(2+) [extracellular] → ADP; Adenosine 5'-diphosphate [cytoplasm] + Orthophosphate; Phosphate; Phosphoric acid; Orthophosphoric acid [cytoplasm] + H+;Hydron [cytoplasm] + Fe2+; Fe(II); Ferrous ion; Iron(2+) [cytoplasm]
   KEGG R00000; MetaNetX MNXR00000

54. R14
   D-Alanine; D-2-Aminopropionic acid; D-Ala [cytoplasm] + Peptidoglycan precursor [cytoplasm] → external D-Alanine; D-2-Aminopropionic acid; D-Ala [extracellular] + Peptidoglycan(biomass component); Peptideglycan; Murein; Mucopeptide [cytoplasm]
   KEGG R00000; MetaNetX MNXR00000

55. ammonia reversible transport (periplasm)
   external Ammonia; NH3 [extracellular] ⇌ Ammonia; NH3 [cytoplasm]
   KEGG R00000; MetaNetX MNXR00000

56. succinate transport via diffusion (extracellular to periplasm)
   external Succinate; Succinic acid; Butanedionic acid; Ethylenesuccinic acid [extracellular] ⇌ Succinate; Succinic acid; Butanedionic acid; Ethylenesuccinic acid [cytoplasm]
   KEGG R00000; MetaNetX MNXR00000

57. Fumarate transport via diffusion (extracellular to periplasm)
   external Fumarate; Fumaric acid; trans-Butenedioic acid [extracellular] ⇌ Fumarate; Fumaric acid; trans-Butenedioic acid [cytoplasm]
   KEGG R00000; MetaNetX MNXR00000

58. D-Malate transport via diffusion (extracellular to periplasm)
   external (S)-Malate; L-Malate; L-Apple acid; L-Malic acid; L-2-Hydroxybutanedioic acid; Malate; Malic acid [extracellular] ⇌ (S)-Malate; L-Malate; L-Apple acid; L-Malic acid; L-2-Hydroxybutanedioic acid; Malate; Malic acid [cytoplasm]
   KEGG R00000; MetaNetX MNXR00000

59. sodium transport via diffusion (extracellular to periplasm)
   external Sodium cation; Na+; Sodium(1+); Sodium ion [extracellular] ⇌ Sodium cation; Na+; Sodium(1+); Sodium ion [cytoplasm]
   KEGG R00000; MetaNetX MNXR00000

60. CO2 transport via diffusion (extracellular to periplasm)
   external CO2; Carbon dioxide [extracellular] ⇌ CO2; Carbon dioxide [cytoplasm]
   KEGG R00000; MetaNetX MNXR00000

61. D-sorbitol transport via diffusion (extracellular to periplasm)
   D-Sorbitol; D-Glucitol; L-Gulitol; Sorbitol [cytoplasm] ⇌ external D-Sorbitol; D-Glucitol; L-Gulitol; Sorbitol [extracellular]
   KEGG R00000; MetaNetX MNXR00000

62. D-lactate transport via diffusion (extracellular to periplasm)
   (R)-Lactate; D-Lactate; D-Lactic acid; D-2-Hydroxypropanoic acid; D-2-Hydroxypropionic acid [cytoplasm] ⇌ external (R)-Lactate; D-Lactate; D-Lactic acid; D-2-Hydroxypropanoic acid; D-2-Hydroxypropionic acid [extracellular]
   KEGG R00000; MetaNetX MNXR00000

63. formate transport via diffusion (extracellular to periplasm)
   Formate; Methanoic acid; Formic acid [cytoplasm] ⇌ external Formate; Methanoic acid; Formic acid [extracellular]
   KEGG R00000; MetaNetX MNXR00000

64. glucose transport via diffusion (extracellular to periplasm)
   external D-Glucose; Grape sugar; Dextrose; Glucose; D-Glucopyranose [extracellular] ⇌ D-Glucose; Grape sugar; Dextrose; Glucose; D-Glucopyranose [cytoplasm]
   Genes: P21906 [ZMO0366]
   KEGG R00000; MetaNetX MNXR00000

65. acetoin transport via diffusion
   Acetoin; 2-Acetoin; 3-Hydroxybutan-2-one; 3-Hydroxy-2-butanone; Dimethylketol [cytoplasm] ⇌ external Acetoin; 2-Acetoin; 3-Hydroxybutan-2-one; 3-Hydroxy-2-butanone; Dimethylketol [extracellular]
   KEGG R00000; MetaNetX MNXR00000

66. Nicotinic acid transport via diffusion
   external Nicotinate; Nicotinic acid; Niacin; 3-Pyridinecarboxylic acid [extracellular] ⇌ Nicotinate; Nicotinic acid; Niacin; 3-Pyridinecarboxylic acid [cytoplasm]
   KEGG R00000; MetaNetX MNXR00000

67. ethanol reversible transport via diffusion (periplasm)
   Ethanol; Ethyl alcohol; Methylcarbinol [cytoplasm] → external Ethanol; Ethyl alcohol; Methylcarbinol [extracellular]
   KEGG R00000; MetaNetX MNXR00000

68. oxygen transport via diffusion (extracellular to periplasm)
   external Oxygen; [extracellular] ⇌ Oxygen; [cytoplasm]
   KEGG R00000; MetaNetX MNXR00000

69. sucrose transport transport via diffusion (extracellular to periplasm)
   external Sucrose; Cane sugar; Saccharose; 1-alpha-D-Glucopyranosyl-2-beta-D-fructofuranoside [extracellular] ⇌ Sucrose; Cane sugar; Saccharose; 1-alpha-D-Glucopyranosyl-2-beta-D-fructofuranoside [cytoplasm]
   KEGG R00000; MetaNetX MNXR00000

70. acetaldehyde transport via diffusion (extracellular to periplasm)
   external Acetaldehyde; Ethanal [extracellular] ⇌ Acetaldehyde; Ethanal [cytoplasm]
   KEGG R00000; MetaNetX MNXR00000

71. dihydroxyacetone transport via diffusion
   external Glycerone; external Dihydroxyacetone; 1,3-Dihydroxyacetone; 1,3-Dihydroxy-2-propanone; 1,3-Dihydroxypropan-2-one [extracellular] ⇌ Glycerone; Dihydroxyacetone; 1,3-Dihydroxyacetone; 1,3-Dihydroxy-2-propanone; 1,3-Dihydroxypropan-2-one [cytoplasm]
   KEGG R00000; MetaNetX MNXR00000

72. Pantothenate transport via diffusion (extracellular to periplasm)
   external Pantothenate; Pantothenic acid; (R)-Pantothenate [extracellular] ⇌ Pantothenate; Pantothenic acid; (R)-Pantothenate [cytoplasm]
   KEGG R00000; MetaNetX MNXR00000

73. D-fructose transport via diffusion (extracellular to periplasm)
   external D-Fructose; Levulose; Fruit sugar; D-arabino-Hexulose [extracellular] ⇌ D-Fructose; Levulose; Fruit sugar; D-arabino-Hexulose [cytoplasm]
   KEGG R00000; MetaNetX MNXR00000

74. hydrogen transport via diffusion (extracellular to periplasm)
   Externl Hydrogen; [extracellular] ⇌ Hydrogen; [cytoplasm]
   KEGG R00000; MetaNetX MNXR00000

75. acetoin transport via diffusion
   external (S)-Acetoin; (S)-2-Acetoin [extracellular] ⇌ (S)-Acetoin; (S)-2-Acetoin [cytoplasm]
   KEGG R00000; MetaNetX MNXR00000

76. nitrate transport via diffusion
   Nitrate;Nitric acid [cytoplasm] ⇌ external Nitrate;Nitric acid [extracellular]
   KEGG R00000; MetaNetX MNXR00000

Genes: Q5NNY0, Q5NM65, H2VFN0, P21906, Q5NQD5